One subsystem of Path2Models BMID000000141292, a genome-scale metabolic model of Corynebacterium diphtheriae (strain PW8): 15 reactions and 21 genes.
The model assigns no subsystems; reactions are grouped by the KEGG pathway of their KEGG reaction, so a group may be only a fragment of its pathway. Arrows are two-way because the pipeline did not curate directions.

reaction | equation | compartment | EC | gene rule | PMID
UDP-N-acetylmuramoyl-L-alanyl-D-glutamyl-meso-2,6-diaminoheptanedioate:D-alanyl-D-alanine ligase(ADP-forming) | H(+) + UDP-N-acetylmuramoyl-L-alanyl-D-glutamyl-6-carboxy-L-lysyl-D-alanyl-D-alanine + ADP + phosphate <=> UDP-N-acetylmuramoyl-L-alanyl-D-gamma-glutamyl-meso-2,6-diaminoheptanedioate(4-) + ATP + D-alanyl-D-alanine | intracellular | 6.3.2.10, 6.3.2.15 | CDPW8_1590 or MetaCyc_GHZP_1619_MONOMER | -
D-alanine:D-alanine ligase (ADP-forming) | H(+) + D-alanyl-D-alanine + ADP + phosphate <=> 2 D-alanine zwitterion + ATP | intracellular | 6.3.2.4 | CDPW8_1109 or MetaCyc_GHZP_1127_MONOMER | -
UDP-N-acetylmuramoyl-L-alanyl-D-glutamyl-L-lysine:alanyl-D-alanine ligase (ADP-forming) | H(+) + ADP + UDP-N-acetyl-alpha-D-muramoyl-L-alanyl-gamma-D-glutamyl-L-lysyl-D-alanyl-D-alanine + phosphate <=> ATP + D-alanyl-D-alanine + UDP-N-acetylmuramoyl-L-alanyl-D-gamma-glutamyl-L-lysine(3-) | intracellular | 6.3.2.10 | CDPW8_1590 | -
UDP-N-acetylmuramoyl-L-alanyl-D-glutamate:L-lysine gamma-ligase (ADP-forming) | H(+) + ADP + UDP-N-acetylmuramoyl-L-alanyl-D-gamma-glutamyl-L-lysine(3-) + phosphate <=> ATP + L-lysinium(1+) + UDP-N-acetylmuramoyl-L-alanyl-D-glutamate(4-) | intracellular | 6.3.2.7 | MetaCyc_GHZP_1620_MONOMER | -
UDP-N-acetylmuramoyl-L-alanyl-D-glutamate:(L)-meso-2,6-diaminoheptanedioate gamma-ligase (ADP-forming) | H(+) + UDP-N-acetylmuramoyl-L-alanyl-D-gamma-glutamyl-meso-2,6-diaminoheptanedioate(4-) + ADP + phosphate <=> ATP + meso-2,6-diaminopimelic acid dizwitterion + UDP-N-acetylmuramoyl-L-alanyl-D-glutamate(4-) | intracellular | 6.3.2.13 | CDPW8_1591 or MetaCyc_GHZP_1620_MONOMER | -
UDP-N-acetylmuramoyl-L-alanine:D-glutamate ligase(ADP-forming) | H(+) + ADP + phosphate + UDP-N-acetylmuramoyl-L-alanyl-D-glutamate(4-) <=> UDP-N-acetylmuramoyl-L-alaninate(3-) + ATP + D-glutamate | intracellular | 6.3.2.9 | CDPW8_1588 or MetaCyc_GHZP_1617_MONOMER | -
UDP-N-acetylmuramate:L-alanine ligase (ADP-forming) | H(+) + UDP-N-acetylmuramoyl-L-alaninate(3-) + ADP + phosphate <=> ATP + L-alanine zwitterion + UDP-N-acetyl-alpha-D-muramate | intracellular | 6.3.2.8 | CDPW8_1585 or MetaCyc_GHZP_1614_MONOMER | -
UDP-N-acetylmuramate:NADP+ oxidoreductase | H(+) + NADH(2-) + UDP-N-acetyl-3-O-(1-carboxylatovinyl)-alpha-D-glucosamine <=> UDP-N-acetyl-alpha-D-muramate + NAD(+) | intracellular | 1.1.1.158 | CDPW8_0385 | -
UDP-N-acetylmuramate:NADP+ oxidoreductase | H(+) + UDP-N-acetyl-3-O-(1-carboxylatovinyl)-alpha-D-glucosamine + NADPH <=> NADP(+) + UDP-N-acetyl-alpha-D-muramate | intracellular | 1.1.1.158 | CDPW8_0385 or MetaCyc_GHZP_391_MONOMER | -
undecaprenyl-diphosphate phosphohydrolase | H2O + Undecaprenyl diphosphate <=> H(+) + ditrans,octacis-undecaprenyl phosphate + phosphate | intracellular | 3.6.1.27 | CDPW8_1241 or MetaCyc_GHZP_1264_MONOMER | -
UDPMurAc(oyl-L-Ala-D-gamma-Glu-L-Lys-D-Ala-D-Ala):undecaprenyl-phosphate phospho-N-acetylmuramoyl-pentapeptide-transferase | undecaprenyldiphosphonato-N-acetylmuramoyl-L-alanyl-D-gamma-glutamyl-L-lysyl-D-alanyl-D-alanine + UMP(2-) <=> UDP-N-acetyl-alpha-D-muramoyl-L-alanyl-gamma-D-glutamyl-L-lysyl-D-alanyl-D-alanine + ditrans,octacis-undecaprenyl phosphate | intracellular | 2.7.8.13 | CDPW8_1589 | -
UDP-N-acetylmuramoyl-L-alanyl-gamma-D-glutamyl-meso-2,6-diaminopimeloyl-D-alanyl-D-alanine:undecaprenyl-phosphate phospho-N-acetylmuramoyl-pentapeptide-transferase | UDP-N-acetylmuramoyl-L-alanyl-D-glutamyl-6-carboxy-L-lysyl-D-alanyl-D-alanine + ditrans,octacis-undecaprenyl phosphate <=> N-acetylmuramoyl-L-alanyl-D-glutamyl-meso-2,6-diaminopimelyl-D-alanyl-D-alanine-diphosphoundecaprenol + UMP(2-) | intracellular | 2.7.8.13 | CDPW8_1589 or MetaCyc_GHZP_1032_MONOMER or MetaCyc_GHZP_1618_MONOMER | -
UDP-N-acetyl-D-glucosamine:undecaprenyl-diphospho-N-acetylmuramoyl-L-alanyl-gamma-D-glutamyl-meso-2,6-diaminopimeloyl-D-alanyl-D-alanine 4-beta-N-acetylglucosaminlytransferase | H(+) + N-acetylmuramoyl-L-alanyl-D-glutamyl-meso-2,6-diaminopimelyl-D-alanyl-D-alanine-diphosphoundecaprenyl-N-acetylglucosamine + UDP <=> N-acetylmuramoyl-L-alanyl-D-glutamyl-meso-2,6-diaminopimelyl-D-alanyl-D-alanine-diphosphoundecaprenol + UDP-N-acetyl-alpha-D-glucosamine(2-) | intracellular | 2.4.1.227 | CDPW8_1586 or MetaCyc_GHZP_1615_MONOMER | -
Phosphoenolpyruvate:UDP-N-acetyl-D-glucosamine 1-carboxyvinyl-transferase | UDP-N-acetyl-alpha-D-glucosamine(2-) + phosphoenolpyruvate <=> UDP-N-acetyl-3-O-(1-carboxylatovinyl)-alpha-D-glucosamine + phosphate | intracellular | 2.5.1.7 | CDPW8_1859 or MetaCyc_GHZP_1900_MONOMER | -
UDP-N-acetyl-D-glucosamine:N-acetyl-alpha-D-muramyl(oyl-L-Ala-gamma-D-Glu-L-Lys-D-Ala-D-Ala)-diphosphoundecaprenol 4-beta-N-acetylglucosaminlytransferase | H(+) + undecaprenyldiphosphonato-N-acetyl-(N-acetylglucosaminyl)muramoyl-L-alanyl-gamma-D-glutamyl-L-lysyl-D-alanyl-D-alanine + UDP <=> undecaprenyldiphosphonato-N-acetylmuramoyl-L-alanyl-D-gamma-glutamyl-L-lysyl-D-alanyl-D-alanine + UDP-N-acetyl-alpha-D-glucosamine(2-) | intracellular | 2.4.1.227 | CDPW8_1586 or MetaCyc_GHZP_1615_MONOMER | -

Subsystem: Peptidoglycan biosynthesis